Pathway: Two-component system - Pseudomonas sp. NS1(2017)
KEGG pathway psns02020
Organism: Pseudomonas sp. NS1(2017) (Prokaryotes > Bacteria > other Gammaproteobacteria > Pseudomonas)
Derived from the reference map by orthology, which does not show that the pathway is active here.
Only part of this genome's gene assignments is listed here.
Class: Environmental Information Processing > Signal transduction

Two-component signal transduction systems enable bacteria to sense, respond, and adapt to changes in their environment or in their intracellular state. Each two-component system consists of a sensor protein-histidine kinase (HK) and a response regulator (RR). In the prototypical two-component pathway, the sensor HK phosphorylates its own conserved His residue in response to a signal(s) in the environment. Subsequently, the phosphoryl group of HK is transferred onto a specific Asp residue on the RR. The activated RR can then effect changes in cellular physiology, often by regulating gene expression. Two-component pathways thus often enable cells to sense and respond to stimuli by inducing changes in transcription.

## Interactions and regulation (reference wiring, genes placed by orthology)
* Orthophosphate is linked to CI807_05910 [phoR] (relation type not given).
* CI807_05910 [phoR] activates phoB by phosphorylation.
* Magnesium cation is linked to CI807_29805 [phoQ] (relation type not given).
* Polymyxin B is linked to CI807_29805 [phoQ] (relation type not given).
* Potassium cation is linked to CI807_07815 [envZ] (relation type not given).
* D-Glucose is linked to CI807_25695 [rcsC]/CI807_25705 [rcsC] (relation type not given).
* csrA induces expression of CI807_18360 [barA].
* Copper is linked to CI807_10250 [cusS] group (CI807_10250 [cusS], CI807_11650 [cusS], CI807_14735 [cusS], CI807_26960 [cusS]) (relation type not given).
* L-Noradrenaline/L-Adrenaline activates CI807_28005 [qseC].
* Potassium cation activates CI807_15440 [kdpD].
* Nitrogen is linked to CI807_08400 [glnL] (relation type not given).
* CI807_08400 [glnL] activates ntrC by phosphorylation.
* ntrC induces expression of glnA group (glnA, CI807_04955 [glnA], CI807_04965 [glnA], CI807_14430 [glnA], CI807_19725 [glnA], CI807_26480 [glnA]).
* Succinate/(S)-Malate/L-Aspartate is linked to CI807_07940 [dctB]/CI807_31005 [dctB] (relation type not given).
* L-Noradrenaline/L-Adrenaline is linked to CI807_28005 [qseC] (relation type not given).
* CI807_28165 [cheA] activates CI807_22600 [cheB]/CI807_28160 [cheB] by phosphorylation.
* Colistin (INN)/Polymyxin B (INN) is linked to CI807_23805 [parS] (relation type not given).
* Fe-enterobactin is linked to CI807_18370 [pfeS] (relation type not given).
* CI807_13000 [wspR] is linked to 3',5'-Cyclic diGMP (relation type not given).
* L-Glutamate is linked to CI807_12630 [aauS] (relation type not given).
* CI807_28320 [flrB] activates CI807_28315 [flrC] by phosphorylation.
* flgM inhibits fliA.

## Genes
* CI807_11825: nucleotide sugar dehydrogenase [K00066; EC 1.1.1.132]
* ccoN (CI807_22705): (GenBank) cytochrome-c oxidase, cbb3-type subunit I [K00404; EC 7.1.1.9]
* ccoO (CI807_28985): cytochrome c oxidase cbb3-type subunit II [K00405]
* ccoO (CI807_29005): cytochrome c oxidase cbb3-type subunit II [K00405]
* ccoP (CI807_28995): cytochrome c oxidase cbb3-type subunit III [K00406]
* ccoP (CI807_29015): cytochrome c oxidase cbb3-type subunit III [K00406]
* petA (CI807_11130): (GenBank) ubiquinol-cytochrome c reductase iron-sulfur subunit [K00411; EC 7.1.1.8]
* CI807_02155: cytochrome ubiquinol oxidase subunit I [K00425; EC 7.1.1.7]
* cydB (CI807_02150): (GenBank) cytochrome d ubiquinol oxidase subunit II [K00426; EC 7.1.1.7]
* CI807_22605: chemotaxis protein CheR [K00575; EC 2.1.1.80]
* CI807_29860: chemotaxis protein [K00575; EC 2.1.1.80]
* CI807_09990: acetyl-CoA acetyltransferase [K00626; EC 2.3.1.9]
* CI807_22550: acetyl-CoA acetyltransferase [K00626; EC 2.3.1.9]
* CI807_24040: acetyl-CoA acetyltransferase [K00626; EC 2.3.1.9]
* CI807_26545: acetyl-CoA acetyltransferase [K00626; EC 2.3.1.9]
* CI807_29520: acetyl-CoA acetyltransferase [K00626; EC 2.3.1.9]
* CI807_13215: [protein-PII] uridylyltransferase [K00990; EC 2.7.7.59]
* CI807_10945: alkaline phosphatase [K01113; EC 3.1.3.1]
* CI807_16395: alkaline phosphatase [K01113; EC 3.1.3.1]
* CI807_24410: glutaminase [K01425; EC 3.5.1.2]
* CI807_23740: class C beta-lactamase [K01467; EC 3.5.2.6]
* kdpF (CI807_15420): potassium-transporting ATPase KdpF subunit [K01545]
* kdpB (CI807_15430): (GenBank) K(+)-transporting ATPase subunit B [K01547; EC 7.2.2.6]
* CI807_04955: glutamine synthetase [K01915; EC 6.3.1.2]
* CI807_04965: glutamine synthetase [K01915; EC 6.3.1.2]
* glnA (CI807_08415): (GenBank) type I glutamate--ammonia ligase [K01915; EC 6.3.1.2]
* CI807_14430: glutamine synthetase [K01915; EC 6.3.1.2]
* CI807_19725: glutamine synthetase [K01915; EC 6.3.1.2]
* CI807_26480: glutamine synthetase [K01915; EC 6.3.1.2]
* CI807_10205: Short chain fatty acid transporter [K02106]
* CI807_06780: cytochrome B [K02259; EC 1.17.99.9]
* CI807_09945: pilus assembly protein [K02282]
* CI807_09940: ATPase [K02283; EC 7.4.2.8]
* CI807_06450: chromosomal replication initiation protein DnaA [K02313]
* flgM (CI807_29875): negative regulator of flagellin synthesis FlgM [K02398]
* fliA (CI807_28180): RNA polymerase sigma factor FliA [K02405]
* motA (CI807_09245): chemotaxis protein MotA [K02556]
* motC (CI807_28155): chemotaxis protein MotA [K02556]
* CI807_04435: response regulator [K02658]
* CI807_28165: chemotaxis protein CheA [K03407; EC 2.7.13.3]
* CI807_22600: chemotaxis protein CheB [K03412; EC 3.1.1.61, 3.5.1.44]
* CI807_28160: chemotaxis response regulator protein-glutamate methylesterase [K03412; EC 3.1.1.61, 3.5.1.44]
* csrA (CI807_26930): carbon storage regulator [K03563]
* csrA (CI807_27730): carbon storage regulator [K03563]
* csrA (CI807_29935): carbon storage regulator [K03563]
* CI807_14200: serine peptidase [K04771; EC 3.4.21.107]
* CI807_26910: asparaginase [K05597; EC 3.5.1.38]
* uraH (CI807_07560): (GenBank) hydroxyisourate hydrolase [K07127; EC 3.5.2.17]
* uraH (CI807_27900): (GenBank) hydroxyisourate hydrolase [K07127; EC 3.5.2.17]
* CI807_04675: iron dicitrate transport regulator FecR [K07165]
* CI807_16495: histidine kinase [K07165]
* CI807_19595: iron dicitrate transport regulator FecR [K07165]
* CI807_20995: sugar ABC transporter substrate-binding protein [K07165]
* CI807_31070: glycerol-3-phosphate ABC transporter substrate-binding protein [K07165]
* CI807_05910: PAS domain-containing sensor histidine kinase [K07636; EC 2.7.13.3]
* CI807_29805: histidine kinase [K07637; EC 2.7.13.3]
* CI807_07815: two-component sensor histidine kinase [K07638; EC 2.7.13.3]
* CI807_29825: two-component sensor histidine kinase [K07639; EC 2.7.13.3]
* CI807_31155: two-component sensor histidine kinase [K07639; EC 2.7.13.3]
* CI807_03835: two-component system sensor histidine kinase CreC [K07641; EC 2.7.13.3]
* CI807_10250: two-component sensor histidine kinase [K07644; EC 2.7.13.3]
* CI807_11650: two-component sensor histidine kinase [K07644; EC 2.7.13.3]
* CI807_14735: two-component sensor histidine kinase [K07644; EC 2.7.13.3]
* CI807_26960: two-component sensor histidine kinase [K07644; EC 2.7.13.3]
* CI807_28005: two-component sensor histidine kinase [K07645; EC 2.7.13.3]
* CI807_15440: histidine kinase [K07646; EC 2.7.13.3]
* CI807_14155: histidine kinase [K07649; EC 2.7.13.3]
* phoB (CI807_05905): two-component system, OmpR family, phosphate regulon response regulator PhoB [K07657]
* CI807_25695: hybrid sensor histidine kinase/response regulator [K07677; EC 2.7.13.3]
* CI807_25705: hybrid sensor histidine kinase/response regulator [K07677; EC 2.7.13.3]
* CI807_18360: hybrid sensor histidine kinase/response regulator [K07678; EC 2.7.13.3]
* CI807_15740: hybrid sensor histidine kinase/response regulator [K07679; EC 2.7.13.3]
* CI807_17430: hybrid sensor histidine kinase/response regulator [K07679; EC 2.7.13.3]
* CI807_22385: hypothetical protein [K07679; EC 2.7.13.3]
* CI807_08400: nitrogen regulation protein NR(II) [K07708; EC 2.7.13.3]
* ntrC (CI807_08395): two-component system, NtrC family, nitrogen regulation response regulator GlnG [K07712]
* CI807_08015: acid phosphatase [K09474; EC 3.1.3.2]
* CI807_12635: amino acid ABC transporter ATP-binding protein [K10004; EC 7.4.2.1]
* CI807_07940: sensor histidine kinase [K10125; EC 2.7.13.3]
* CI807_31005: two-component sensor histidine kinase [K10125; EC 2.7.13.3]
* CI807_28320: PAS domain-containing sensor histidine kinase [K10942; EC 2.7.13.3]
* CI807_28315: sigma-54-dependent Fis family transcriptional regulator [K10943]
* CI807_00520: histidine kinase [K11354; EC 2.7.13.3]
* CI807_06890: PAS domain-containing sensor histidine kinase [K11383; EC 2.7.13.3]
* CI807_13000: diguanylate cyclase response regulator [K11444; EC 2.7.7.65]
* CI807_23755: C4-dicarboxylate ABC transporter [K11688]
* CI807_12995: chemotaxis response regulator protein-glutamate methylesterase [K13491; EC 3.1.1.61]
* CI807_00010: hypothetical protein [K14205; EC 2.3.2.3]
* CI807_11065: sensor histidine kinase [K15011; EC 2.7.13.3]
* CI807_12630: two-component sensor histidine kinase [K17060; EC 2.7.13.3]
* CI807_23805: two-component sensor histidine kinase [K18072; EC 2.7.13.3]
* CI807_18370: two-component sensor histidine kinase [K19609; EC 2.7.13.3]
* CI807_15725: hybrid sensor histidine kinase/response regulator [K20973; EC 2.7.13.3]
* CI807_16190: hybrid sensor histidine kinase/response regulator [K20974; EC 2.7.13.3]
* CI807_07115: RNA polymerase subunit sigma [K23514]
* CI807_16805: RNA polymerase subunit sigma [K23514]
* CI807_18410: low molecular weight phosphotyrosine protein phosphatase [K25307; EC 3.1.3.48]
* CI807_09900: PAS domain-containing sensor histidine kinase [K27076; EC 2.7.13.3]
